UTI89 (PaulineGHG/aucomana): chorismate biosynthesis from 3-dehydroquinate
Organism: an organism or community that the file does not name
5 reactions and 7 genes.

reaction | equation | compartment | EC | gene rule | PMID
3-dehydroquinate dehydratase | 3-dehydroquinate ⇌ 3-dehydroshikimate + H2O | cytosol | - | UTI89_C1885 | -
shikimate 5-dehydrogenase | H+ + 3-dehydroshikimate + NADPH → shikimate + NADP+ | cytosol | - | (UTI89_C1884) or (UTI89_C3726) | -
shikimate kinase II | shikimate + ATP → shikimate 3-phosphate + H+ + ADP | cytosol | - | (UTI89_C3888) or (UTI89_C0407) | -
3-phosphoshikimate 1-carboxyvinyltransferase | shikimate 3-phosphate + phosphoenolpyruvate ⇌ 5-enolpyruvoyl-shikimate 3-phosphate + phosphate | cytosol | - | UTI89_C0979 | -
chorismate synthase | 5-enolpyruvoyl-shikimate 3-phosphate → chorismate + phosphate | cytosol | - | UTI89_C2614 | -

Genes: UTI89_C0979, UTI89_C1885, UTI89_C2614, UTI89_C1884, UTI89_C3726, UTI89_C3888, UTI89_C0407